Carotenoid biosynthesis - Paenibacillus sp. YPG26
KEGG pathway payg00906
Organism: Paenibacillus sp. YPG26 (Prokaryotes > Bacteria > Bacilli > Paenibacillus)
Derived from the reference map by orthology, which does not show that the pathway is active here.
Only part of this genome's gene assignments is listed here.
Class: Metabolism > Metabolism of terpenoids and polyketides

## Reactions
* 15-cis-Phytoene => all-trans-Phytofluene. 15-cis-Phytoene + Acceptor <=> all-trans-Phytofluene + Reduced acceptor (R09692, EC 1.3.99.28, 1.3.99.29, 1.3.99.31). Catalysed by phytoene desaturase: crtI (LDO05_16915), crtI (LDO05_16920).
* all-trans-Phytofluene => all-trans-zeta-Carotene. all-trans-Phytofluene + Acceptor <=> all-trans-zeta-Carotene + Reduced acceptor (R04787, EC 1.3.99.28, 1.3.99.29, 1.3.99.31). Catalysed by phytoene desaturase: crtI.
* all-trans-zeta-Carotene => all-trans-Neurosporene. all-trans-zeta-Carotene + Reduced acceptor + Oxygen <=> all-trans-Neurosporene + 2 H2O + Acceptor (R04798, EC 1.3.99.26, 1.3.99.28, 1.3.99.31). Catalysed by phytoene desaturase: crtI.
* all-trans-Neurosporene => Lycopene. all-trans-Neurosporene + Reduced acceptor + Oxygen <=> Lycopene + Acceptor + 2 H2O (R04800, EC 1.3.99.26, 1.3.99.31). Catalysed by phytoene desaturase: crtI.
